Geraniol degradation in Rhodopseudomonas palustris (strain DX-1)
Subsystem of Path2Models BMID000000141678, a genome-scale metabolic model of Rhodopseudomonas palustris (strain DX-1). It holds 10 reactions and 11 genes.
The model assigns no subsystems; reactions are grouped by the KEGG pathway of their KEGG reaction, so a group may be only a fragment of its pathway. Arrows are two-way because the pipeline did not curate directions.

- 2 H(+) + 3-(4-methylpent-3-en-1-yl)pent-2-enedioyl-CoA + ADP + phosphate <=> ATP + bicarbonate + Geranoyl-CoA in the intracellular. Geranoyl-CoA:carbon-dioxide ligase (ADP-forming) (EC 6.4.1.5), encoded by Rpdx1_3381 or Rpdx1_3382.
- AH2 + Geranoyl-CoA <=> citronellyll-CoA + an oxidized electron acceptor in the intracellular. R08089 (EC 1.3.99.-), encoded by Rpdx1_3387.
- H2O + (2E)-5-methylhexa-2,4-dienoyl-CoA <=> 3-hydroxy-5-methylhex-4-enoyl-CoA in the intracellular. 3-hydroxy-5-methylhex-4-enoyl-CoA hydro-lyase (EC 4.2.1.-, 4.2.1.17), encoded by Rpdx1_0220 or Rpdx1_0979 or Rpdx1_1929 or Rpdx1_3713 or Rpdx1_4136 or Rpdx1_4210.
- H(+) + NADH(2-) + 5-methyl-3-oxo-4-hexenoyl-CoA <=> 3-hydroxy-5-methylhex-4-enoyl-CoA + NAD(+) in the intracellular. 3-hydroxy-5-methylhex-4-enoyl-CoA:NAD+ oxidoreductase (EC 1.1.1.35), encoded by Rpdx1_0979.
- H2O + (R)-(+)-citronellal + NAD(+) <=> H(+) + H(+) + NADH(2-) + citronellate in the intracellular. R08087 (EC 1.2.1.-), encoded by Rpdx1_0024.
- H2O + (S)-(-)-citronellal + NAD(+) <=> H(+) + H(+) + NADH(2-) + citronellate in the intracellular. R08096 (EC 1.2.1.-), encoded by Rpdx1_0024.
- (R)-(+)-citronellol + NAD(+) <=> H(+) + NADH(2-) + (R)-(+)-citronellal in the intracellular. alcohol dehydrogenase [NAD(P)+] (EC 1.1.1.-), encoded by Rpdx1_0024.
- H(+) + (R)-(+)-citronellal + NADPH <=> NADP(+) + (R)-(+)-citronellol in the intracellular. R08084 (EC 1.1.1.183), encoded by Rpdx1_0024.
- H(+) + NADH(2-) + (S)-(-)-citronellal <=> NAD(+) + (S)-(-)-citronellol in the intracellular. alcohol dehydrogenase [NAD(P)+] (EC 1.1.1.-), encoded by Rpdx1_0024.
- 4 H(+) + acetate + 7-methyl-3-oxooct-6-enoyl-CoA OK <=> 4 H(+) + 3-hydroxy-3-(4-methylpent-3-en-1-yl)glutaryl-CoA(5-) in the intracellular. 3-hydroxy-3-(4-methylpent-3-en-1-yl)glutaryl-CoA acetate-lyase (7-methyl-3-oxooct-6-enoyl-CoA-forming) (EC 4.1.3.26, 4.1.3.4), encoded by Rpdx1_2925.